AGORA2 Escherichia coli DEC8A: Tryptophan metabolism
Organism: Escherichia coli DEC8A
18 reactions and 26 genes.

- 5-hydroxy-L-tryptophan + H+ => CO2 + Serotonin in the cytosol. 5-Hydroxy-L-Tryptophan Decarboxy-Lyase (EC 4.1.1.28), encoded by WP_001005579.1 or ECDEC8A_RS05085. MetaNetX MNXR95078.
- 5-hydroxykynurenine + H+ => 5-Hydroxykynurenamine + CO2 in the cytosol. 5-Hydroxykynurenamine Decarboxy-Lyase (EC 4.1.1.28), encoded by ECDEC8A_RS05085 or WP_001005579.1. MetaNetX MNXR279.
- 2 Acetyl-CoA <=> Acetoacetyl-CoA + CoA in the cytosol. Acetyl Coenzyme A C-Acetyltransferase (EC 2.3.1.9), encoded by (ECDEC8A_RS05675 or WP_000531954.1 or WP_000438716.1 or ECDEC8A_RS13180) or (ECDEC8A_RS05675 or WP_000656023.1 or ECDEC8A_RS10805 or ECDEC8A_RS13180). Rhea 21039; KEGG R00238; MetaNetX MNXR95194.
- chorismate + L-glutamine => anthranilate + L-glutamate + H+ + Pyruvate in the cytosol. anthranilate synthase (EC 4.1.3.27), encoded by 868170.3.1557_2_5.peg or 868170.3.1558_1.peg. MetaNetX MNXR32743.
- anthranilate + 5-Phospho-alpha-D-ribose 1-diphosphate => Diphosphate + N-(5-Phospho-D-ribosyl)anthranilate in the cytosol. anthranilate phosphoribosyltransferase (EC 2.4.2.18), encoded by 868170.3.1557_2_5.peg. MetaNetX MNXR68365.
- N-(5-Phospho-D-ribosyl)anthranilate <=> 1-(2-Carboxyphenylamino)-1-deoxy-D-ribulose 5-phosphate in the cytosol. phosphoribosylanthranilate isomerase (EC 5.3.1.24), encoded by 868170.3.1556_9_6.peg. MetaNetX MNXR4422.
- 1-(2-Carboxyphenylamino)-1-deoxy-D-ribulose 5-phosphate + H+ => C-(3-Indolyl)-glycerol 3-phosphate + CO2 + H2O in the cytosol. indole-3-glycerol-phosphate synthase (EC 4.1.1.48), encoded by 868170.3.1556_9_6.peg. MetaNetX MNXR3091.
- C-(3-Indolyl)-glycerol 3-phosphate + L-serine => Glyceraldehyde 3-phosphate + H2O + L-tryptophan in the cytosol. tryptophan synthase (indoleglycerol phosphate) (EC 4.2.1.20), encoded by 868170.3.1554_10.peg or 868170.3.1555_11.peg. MetaNetX MNXR7565.
- C-(3-Indolyl)-glycerol 3-phosphate <=> Glyceraldehyde 3-phosphate + Indole in the cytosol. (1S,2R)-1-C-(indol-3-yl)glycerol 3-phosphate (EC 4.2.1.20), encoded by (ECDEC8A_RS18730 and ECDEC8A_RS18735) or ECDEC8A_RS23295. MetaNetX MNXR9546.
- Indole + L-serine => H2O + L-tryptophan in the cytosol. tryptophan synthase (indole) (EC 4.2.1.122, 4.2.1.20), encoded by (ECDEC8A_RS18735 and ECDEC8A_RS18730) or ECDEC8A_RS23295.
- H+ + L-tryptophan => CO2 + Tryptamine in the cytosol. L-Tryptophan Decarboxy-Lyase (EC 4.1.1.28), encoded by WP_001005579.1 or ECDEC8A_RS05085. Rhea 30342; KEGG R00685; MetaNetX MNXR101250.
- O2 + L-tryptophan => CO2 + H2O + Indole-3-acetamide in the cytosol. Tryptophan 2-monooxygenase (EC 1.13.12.3), no gene assigned. MetaNetX MNXR7538.
- H2O + L-tryptophan => Indole + Ammonium + Pyruvate in the cytosol. Tryptophanase (L-tryptophan) irreversible, no gene assigned.
- chorismate + Ammonium => anthranilate + H2O + H+ + Pyruvate in the cytosol. anthranilate synthase 2 (EC 4.1.3.27), encoded by (ECDEC8A_RS18715 and ECDEC8A_RS18720) or (ECDEC8A_RS23460 or WP_000052197.1). MetaNetX MNXR81688.
- 5-(beta-Formylethyl)-4,6-dihydroxypicolinate + H2O + NADP+ <=> 5-(beta-Carboxyethyl)-4,6-dihydroxypicolinate + 2 H+ + NADPH in the cytosol. 5-(2-Formylethyl)-4,6-dihydroxypicolinate: NADP+ Oxidoreductase, encoded by WP_001289165.1 or WP_000799952.1 or ECDEC8A_RS07860.
- 5-(beta-Formylethyl)-4,6-dihydroxypicolinate + H2O + NAD+ <=> 5-(beta-Carboxyethyl)-4,6-dihydroxypicolinate + 2 H+ + NADH in the cytosol. 5-(2-Formylethyl)-4,6-dihydroxypicolinate: NAD+ Oxidoreductase, encoded by WP_000799952.1 or WP_001289165.1 or ECDEC8A_RS07860.
- 2 3-hydroxyanthranilate + 4 O2 => Cinnavalininate + 2 Hydrogen peroxide + 4 H+ + 2 superoxide in the cytosol. Catalase (EC 1.11.1.6), encoded by ECDEC8A_RS16330 or ECDEC8A_RS05150. KEGG R02670.
- cis,cis-2-amino-3-(3-oxoprop-1-enyl)but-2-enedioate + H+ => 2-aminomuconate 6-semialdehyde(1-) + CO2 in the cytosol. Picolinic Acid Decarboxylase (EC 4.1.1.45), encoded by WP_001265681.1. Rhea 16560; KEGG R04323; MetaNetX MNXR102410.

Genes: WP_001005579.1, ECDEC8A_RS05085, ECDEC8A_RS05675, WP_000531954.1, WP_000438716.1, ECDEC8A_RS13180, WP_000656023.1, ECDEC8A_RS10805, 868170.3.1557_2_5.peg, 868170.3.1558_1.peg, ECDEC8A_RS18715, ECDEC8A_RS18720, ECDEC8A_RS23460, WP_000052197.1, WP_001289165.1, WP_000799952.1, ECDEC8A_RS07860, ECDEC8A_RS16330, ECDEC8A_RS05150, 868170.3.1556_9_6.peg, WP_001265681.1, 868170.3.1554_10.peg, 868170.3.1555_11.peg, ECDEC8A_RS18735, ECDEC8A_RS18730, ECDEC8A_RS23295